Path2Models BMID000000141168: Glycerophospholipid metabolism
Organism: Acidithiobacillus caldus (strain SM-1)
17 reactions and 21 genes.
The model assigns no subsystems; reactions are grouped by the KEGG pathway of their KEGG reaction, so a group may be only a fragment of its pathway. Arrows are two-way because the pipeline did not curate directions.

- H(+) + CMP + 3-sn-phosphatidyl-L-serine <-> a CDP-diacylglycerol + L-serine in the intracellular. CDP-diacylglycerol:L-serine 3-phosphatidyltransferase (EC 2.7.8.8), encoded by pssA or MetaCyc_GJBS_1788_MONOMER.
- H(+) + diphosphate(3-) + a CDP-diacylglycerol <-> H(+) + a 1,2-diacylglycerol-3-phosphate + CTP(3-) in the intracellular. CTP:phosphatidate cytidyltransferase (EC 2.7.7.41), encoded by ATC_RS04200 or MetaCyc_GJBS_860_MONOMER.
- a 1,2-diacylglycerol-3-phosphate + CoA <-> 1-acyl-sn-glycerol 3-phosphate + acyl-CoA in the intracellular. acyl-CoA:1-acyl-sn-glycerol-3-phosphate 2-O-acyltransferase (EC 2.3.1.51), encoded by ATC_RS08865 or ATC_RS13970 or MetaCyc_GJBS_1809_MONOMER.
- CoA + 1-acyl-sn-glycerol 3-phosphate <-> acyl-CoA + sn-glycerol 3-phosphate(2-) in the intracellular. acyl-CoA:sn-glycerol-3-phosphate 1-O-acyltransferase (EC 2.3.1.15), encoded by plsX or plsY or MetaCyc_GJBS_2823_MONOMER.
- H(+) + NADH(2-) + glycerone phosphate <-> sn-glycerol 3-phosphate(2-) + NAD(+) in the intracellular. sn-Glycerol-3-phosphate:NAD+ 2-oxidoreductase (EC 1.1.1.261, 1.1.1.8, 1.1.1.94), encoded by ATC_RS03655.
- H(+) + NADPH + glycerone phosphate <-> NADP(+) + sn-glycerol 3-phosphate(2-) in the intracellular. sn-Glycerol-3-phosphate:NADP+ 2-oxidoreductase (EC 1.1.1.261, 1.1.1.94), encoded by ATC_RS03655 or MetaCyc_GJBS_751_MONOMER.
- H(+) + CMP + 3-(3-sn-phosphatidyl)-sn-glycerol 1-phosphate <-> a CDP-diacylglycerol + sn-glycerol 3-phosphate(2-) in the intracellular. CDP-diacylglycerol:sn-glycerol-3-phosphate 3-phosphatidyltransferase (EC 2.7.8.5), encoded by pgsA or MetaCyc_GJBS_1850_MONOMER.
- H2O + 3-(3-sn-phosphatidyl)-sn-glycerol 1-phosphate <-> sn-glycerol 3-phosphate(2-) + phosphate in the intracellular. Phosphatidylglycerophosphate phosphohydrolase (EC 3.1.3.27), no gene assigned.
- H(+) + a 1,2-diacylglycerol-3-phosphate + ADP <-> ATP + 1,2-diacyl-sn-glycerol in the intracellular. ATP:1,2-diacylglycerol 3-phosphotransferase (EC 2.7.1.107), encoded by ATC_RS12475 or MetaCyc_GJBS_2537_MONOMER.
- 1,2-diacyl-sn-glycerol + phosphate <-> a 1,2-diacylglycerol-3-phosphate + H2O in the intracellular. 1,2-diacyl-sn-glycerol 3-phosphate phosphohydrolase (EC 3.1.3.4, 3.1.3.81), encoded by ATC_RS12475.
- H(+) + a 1,2-diacylglycerol-3-phosphate + CDP <-> 1,2-diacyl-sn-glycerol + CTP(3-) in the intracellular. CTP:1,2-diacyl-sn-glycerol 3-phosphotransferase (EC 2.7.1.174), encoded by ATC_RS12475.
- H(+) + a 1,2-diacylglycerol-3-phosphate + choline <-> a 1,2-diacyl-sn-glycero-3-phosphocholine + H2O in the intracellular. Phosphatidylcholine phosphatidohydrolase (EC 3.1.4.4), encoded by MetaCyc_GJBS_179_MONOMER or MetaCyc_GJBS_2128_MONOMER.
- H(+) + a 1,2-diacyl-sn-glycero-3-phosphocholine + S-adenosyl-L-homocysteine <-> S-adenosyl-L-methionine + phosphatidyl-N,N-dimethylethanolamine in the intracellular. S-Adenosyl-L-methionine:phosphatidyl-N-dimethylethanolamine N-methyltransferase (EC 2.1.1.16, 2.1.1.71), encoded by MetaCyc_GJBS_300_MONOMER.
- H(+) + S-adenosyl-L-homocysteine + phosphatidyl-N,N-dimethylethanolamine <-> S-adenosyl-L-methionine + phosphatidyl-N-methylethanolamine in the intracellular. S-Adenosyl-L-methionine:phosphatidyl-N-methylethanolamine N-methyltransferase (EC 2.1.1.16, 2.1.1.71), encoded by MetaCyc_GJBS_300_MONOMER.
- H(+) + S-adenosyl-L-homocysteine + phosphatidyl-N-methylethanolamine <-> S-adenosyl-L-methionine + sn-glycero-3-phosphoethanolamine zwitterion in the intracellular. S-Adenosyl-L-methionine:phosphatidylethanolamine N-methyltransferase (EC 2.1.1.17), encoded by MetaCyc_GJBS_300_MONOMER.
- H(+) + 3-sn-phosphatidyl-L-serine <-> CO(2) + sn-glycero-3-phosphoethanolamine zwitterion in the intracellular. Phsophatidyl-L-serine carboxy-lyase (EC 4.1.1.65), encoded by ATC_RS08765 or MetaCyc_GJBS_1789_MONOMER.
- ethanolamine + 3-sn-phosphatidyl-L-serine <-> sn-glycero-3-phosphoethanolamine zwitterion + L-serine in the intracellular. L-1-phosphatidylethanolamine:L-serine phosphatidyltransferase (EC 2.7.8.29), encoded by ATC_RS08765.

Genes: pssA, MetaCyc_GJBS_1788_MONOMER, ATC_RS08865, ATC_RS13970, MetaCyc_GJBS_1809_MONOMER, plsX, plsY, MetaCyc_GJBS_2823_MONOMER, ATC_RS12475, MetaCyc_GJBS_2537_MONOMER, ATC_RS03655, MetaCyc_GJBS_751_MONOMER, ATC_RS04200, MetaCyc_GJBS_860_MONOMER, ATC_RS08765, MetaCyc_GJBS_1789_MONOMER, pgsA, MetaCyc_GJBS_1850_MONOMER, MetaCyc_GJBS_300_MONOMER, MetaCyc_GJBS_179_MONOMER, MetaCyc_GJBS_2128_MONOMER